Path2Models BMID000000140460: Terpenoid backbone biosynthesis
Organism: Mycobacterium abscessus (strain ATCC 19977 / DSM 44196)
20 reactions and 34 genes.
The model assigns no subsystems; reactions are grouped by the KEGG pathway of their KEGG reaction, so a group may be only a fragment of its pathway. Arrows are two-way because the pipeline did not curate directions.

reaction | equation | compartment | EC | gene rule | PMID
Acetyl-CoA:acetyl-CoA C-acetyltransferase | CoA + acetoacetyl-CoA(4-) ⇌ 2 acetyl-CoA(4-) | intracellular | 2.3.1.16, 2.3.1.9 | fadA6 or MAB_RS03250 or MAB_RS04460 or MAB_RS06205 or MAB_RS07550 or MAB_RS10450 or MAB_RS19385 or MAB_RS21135 or MAB_RS22500 | -
1-Deoxy-D-xylulose-5-phosphate pyruvate-lyase (carboxylating) | H(+) + pyruvate + D-glyceraldehyde 3-phosphate ⇌ CO(2) + 1-deoxy-D-xylulose 5-phosphate(2-) | intracellular | 2.2.1.7 | dxs or MetaCyc_GJTG_3006_MONOMER | -
1-Deoxy-D-xylulose-5-phosphate isomeroreductase | H(+) + NADPH + 1-deoxy-D-xylulose 5-phosphate(2-) ⇌ 2-C-methyl-D-erythritol 4-phosphate(2-) + NADP(+) | intracellular | 1.1.1.267 | dxr or MetaCyc_GJTG_3186_MONOMER | -
CTP: 2-C-Methyl-D-erythritol 4-phosphate cytidylyltransferase | H(+) + diphosphate(3-) + 4-CDP-2-C-methyl-D-erythritol(2-) ⇌ H(+) + 2-C-methyl-D-erythritol 4-phosphate(2-) + CTP(3-) | intracellular | 2.7.7.60 | ispD or MetaCyc_GJTG_574_MONOMER | -
dimethyallyl diphosphate:NADP+ oxidoreductase | Dimethylallyl diphosphate + H2O + NADP(+) ⇌ H(+) + NADPH + 1-hydroxy-2-methyl-2-(E)-butenyl 4-diphosphate | intracellular | 1.17.1.2 | MAB_RS06520 or MetaCyc_GJTG_1261_MONOMER | -
(E)-4-hydroxy-3-methylbut-2-en-1-yl-diphosphate:oxidized ferredoxin oxidoreductase (hydrating) | H(+) + 2-C-methyl-D-erythritol 2,4-cyclic diphosphate(2-) + 2 reduced ferredoxin ⇌ 2 oxidized ferredoxin + H2O + 1-hydroxy-2-methyl-2-(E)-butenyl 4-diphosphate | intracellular | 1.17.7.1 | ispG or MetaCyc_GJTG_3184_MONOMER | -
R08210 | Dimethylallyl diphosphate + H2O + NAD(+) ⇌ H(+) + NADH(2-) + 1-hydroxy-2-methyl-2-(E)-butenyl 4-diphosphate | intracellular | 1.17.1.2 | MAB_RS06520 | -
isopentenyl-diphosphate:NAD(P)+ oxidoreductase | H2O + NADP(+) + Isopentenyl diphosphate ⇌ H(+) + NADPH + 1-hydroxy-2-methyl-2-(E)-butenyl 4-diphosphate | intracellular | 1.17.1.2 | MAB_RS06520 or MetaCyc_GJTG_1261_MONOMER | -
isopentenyl-diphosphate:NAD+ oxidoreductase | H2O + NAD(+) + Isopentenyl diphosphate ⇌ H(+) + NADH(2-) + 1-hydroxy-2-methyl-2-(E)-butenyl 4-diphosphate | intracellular | 1.17.1.2 | MAB_RS06520 | -
geranylgeranyl reductase | H(+) + Geranylgeranyl diphosphate + 3 NADPH ⇌ 3 NADP(+) + Phytyl diphosphate | intracellular | 1.3.1.83 | MetaCyc_GJTG_3422_MONOMER | -
ATP:4-(Cytidine 5'-diphospho)-2-C-methyl-D-erythritol 2-phosphotransferase | H(+) + 4-CDP-2-C-methyl-D-erythritol 2-phosphate + ADP ⇌ 4-CDP-2-C-methyl-D-erythritol(2-) + ATP | intracellular | 2.7.1.148 | MAB_RS05925 or MetaCyc_GJTG_1141_MONOMER | -
2-Phospho-4-(cytidine 5'-diphospho)-2-C-methyl-D-erythritol CMP-lyase (cyclizing) | 4-CDP-2-C-methyl-D-erythritol 2-phosphate ⇌ 2-C-methyl-D-erythritol 2,4-cyclic diphosphate(2-) + CMP | intracellular | 4.6.1.12 | ispF or MetaCyc_GJTG_575_MONOMER | -
Isopentenyl-diphosphate delta3-delta2-isomerase | Dimethylallyl diphosphate ⇌ Isopentenyl diphosphate | intracellular | 5.3.3.2 | fni or MetaCyc_GJTG_3256_MONOMER | -
GPPSYN-RXN | Dimethylallyl diphosphate + Isopentenyl diphosphate ⇌ Geranyl diphosphate + diphosphate(3-) | intracellular | 2.5.1.1, 2.5.1.10, 2.5.1.29 | MAB_RS10195 | -
Z-farnesyl diphosphate synthase | 3 H(+) + Geranyl diphosphate + Isopentenyl diphosphate ⇌ diphosphate(3-) + (2Z,6E)-Farnesyl diphosphate | intracellular | 2.5.1.68 | MAB_RS06290 | -
(2Z,6E)-farnesyl-diphosphate:isopentenyl-diphosphate farnesylcistransferase (adding 7 isopentenyl units) | 7 Isopentenyl diphosphate + (2Z,6E)-Farnesyl diphosphate ⇌ 7 diphosphate(3-) + ω, mono-trans,octa-cis-decaprenyl diphosphate | intracellular | 2.5.1.86 | MAB_RS08640 | -
Geranyl-diphosphate:isopentenyl-diphosphate geranyltrans-transferase | Geranyl diphosphate + Isopentenyl diphosphate ⇌ diphosphate(3-) + Farnesyl diphosphate | intracellular | 2.5.1.1, 2.5.1.10, 2.5.1.29 | MAB_RS10195 | -
trans,trans-Farnesyl-diphosphate:isopentenyl-diphosphate farnesyltranstransferase | Farnesyl diphosphate + Isopentenyl diphosphate ⇌ diphosphate(3-) + Geranylgeranyl diphosphate | intracellular | 2.5.1.29 | MAB_RS10195 | -
(2E,6E)-farnesyl-diphosphate:isopentenyl-diphosphate farnesyltranstransferase (adding 4 isopentenyl units) | Farnesyl diphosphate + 4 Isopentenyl diphosphate ⇌ 4 diphosphate(3-) + all-trans-Heptaprenyl diphosphate | intracellular | 2.5.1.30 | MAB_RS19915 | -
(2E,6E)-farnesyl-diphosphate:isopentenyl-diphosphate cistransferase (adding 8 isopentenyl units) | Farnesyl diphosphate + 8 Isopentenyl diphosphate ⇌ 8 diphosphate(3-) + Undecaprenyl diphosphate | intracellular | 2.5.1.31 | MetaCyc_GJTG_1687_MONOMER or MetaCyc_GJTG_2134_MONOMER or MetaCyc_GJTG_2135_MONOMER or MetaCyc_GJTG_2260_MONOMER | -

Genes: fadA6, MAB_RS03250, MAB_RS04460, MAB_RS06205, MAB_RS07550, MAB_RS10450, MAB_RS19385, MAB_RS21135, MAB_RS22500, dxs, MetaCyc_GJTG_3006_MONOMER, dxr, MetaCyc_GJTG_3186_MONOMER, ispD, MetaCyc_GJTG_574_MONOMER, MAB_RS05925, MetaCyc_GJTG_1141_MONOMER, ispF, MetaCyc_GJTG_575_MONOMER, ispG, MetaCyc_GJTG_3184_MONOMER, MAB_RS06520, MetaCyc_GJTG_1261_MONOMER, fni, MetaCyc_GJTG_3256_MONOMER, MAB_RS10195, MAB_RS06290, MAB_RS19915, MAB_RS08640, MetaCyc_GJTG_1687_MONOMER, MetaCyc_GJTG_2134_MONOMER, MetaCyc_GJTG_2135_MONOMER, MetaCyc_GJTG_2260_MONOMER, MetaCyc_GJTG_3422_MONOMER